Aliivibrio_sp_A17_bc61_testmultiplegenomes (TheMEMOLab/SalmonMicrobialGenomeAtlas_SMGA): Pyruvate metabolism
Organism: an organism or community that the file does not name
11 reactions and 12 genes.
The model file names no subsystems; reactions are grouped by the subsystem or pathway that their identifiers have in BiGG, VMH, KEGG or MetaCyc, so a group may be only a fragment of its pathway.

reaction | equation | compartment | EC | gene rule | PMID
Acetyl phosphate phosphohydrolase | H2O + Acetyl phosphate -> H+ + Phosphate + Acetate | cytosol | 3.6.1.7 | Aliivibrio_sp._A17_bc61__testmultiplegenomes.RAST.CDS.1236 | -
phosphate oxaloacetate carboxy lyase adding phosphatephosphoenolpyruvate forming | H+ + Phosphate + Oxaloacetate <-> H2O + CO2 + Phosphoenolpyruvate | cytosol | 4.1.1.31 | Aliivibrio_sp._A17_bc61__testmultiplegenomes.RAST.CDS.2063 | -
S lactaldehyde NAD plus oxidoreductase | H2O + NAD+ + L-Lactaldehyde <-> 2 H+ + NADH + L-Lactate | cytosol | 1.2.1.-, 1.2.1.21, 1.2.1.22 | Aliivibrio_sp._A17_bc61__testmultiplegenomes.RAST.CDS.324 | -
S Lactoylglutathione hydrolase | H2O + lgt_S -> H+ + Reduced glutathione + D-Lactate | cytosol | 3.1.2.6 | Aliivibrio_sp._A17_bc61__testmultiplegenomes.RAST.CDS.1714 | -
S Lactoylglutathione methylglyoxal lyase isomerizing | lgt_S <-> Reduced glutathione + Methylglyoxal | cytosol | 4.4.1.5 | Aliivibrio_sp._A17_bc61__testmultiplegenomes.RAST.CDS.602 | -
Lactate NAD plus oxidoreductase | NAD+ + D-Lactate <-> H+ + Pyruvate + NADH | cytosol | 1.1.1.28 | Aliivibrio_sp._A17_bc61__testmultiplegenomes.RAST.CDS.734 | -
ATP pyruvate water phosphotransferase | ATP + H2O + Pyruvate -> 3 H+ + Phosphate + AMP + Phosphoenolpyruvate | cytosol | 2.7.9.2 | Aliivibrio_sp._A17_bc61__testmultiplegenomes.RAST.CDS.928 | -
Acetyl CoA formate C acetyltransferase | Pyruvate + CoA -> Acetyl-CoA + Formate | cytosol | 2.3.1.54 | Aliivibrio_sp._A17_bc61__testmultiplegenomes.RAST.CDS.1337 or Aliivibrio_sp._A17_bc61__testmultiplegenomes.RAST.CDS.4052 | -
acetyl CoA glyoxylate C acetyltransferase thioester hydrolysing carboxymethyl forming | H2O + Acetyl-CoA + Glyoxylate -> H+ + CoA + L-Malate | cytosol | 2.3.3.9, 4.1.3.2 | Aliivibrio_sp._A17_bc61__testmultiplegenomes.RAST.CDS.1750 | -
S malate NAD plus oxidoreductase decarboxylating | NAD+ + L-Malate -> Pyruvate + CO2 + NADH | cytosol | 1.1.1.38, 1.1.1.39 | Aliivibrio_sp._A17_bc61__testmultiplegenomes.RAST.CDS.1298 | -
S Malate NADP plus oxidoreductaseoxaloacetate decarboxylating | NADP+ + L-Malate -> Pyruvate + CO2 + NADPH | cytosol | 1.1.1.40 | Aliivibrio_sp._A17_bc61__testmultiplegenomes.RAST.CDS.2026 | -